Pyrimidine metabolism in Saccharomonospora viridis (strain ATCC 15386 / DSM 43017 / JCM 3036 / NBRC 12207 / P101)
Subsystem of Path2Models BMID000000140287, a genome-scale metabolic model of Saccharomonospora viridis (strain ATCC 15386 / DSM 43017 / JCM 3036 / NBRC 12207 / P101). It holds 55 reactions and 74 genes.
The model assigns no subsystems; reactions are grouped by the KEGG pathway of their KEGG reaction, so a group may be only a fragment of its pathway. Arrows are two-way because the pipeline did not curate directions.

reaction | equation | compartment | EC | gene rule | PMID
ATP:UMP phosphotransferase | UDP + ADP <-> ATP + UMP(2-) | intracellular | 2.7.4.14, 2.7.4.22, 2.7.4.25, 2.7.4.4 | Svir_09910 or Svir_14810 or MetaCyc_GHAV_990_MONOMER or MetaCyc_GHAV_1476_MONOMER | -
UMP:diphosphate phospho-alpha-D-ribosyltransferase | uracil + 5-phosphoribosyl diphosphate <-> diphosphate(3-) + UMP(2-) | intracellular | 2.4.2.9 | Svir_05530 or Svir_15540 or MetaCyc_GHAV_553_MONOMER or MetaCyc_GHAV_1549_MONOMER | -
Orotidine-5'-phosphate:diphosphate phospho-alpha-D-ribosyl-transferase | orotate + 5-phosphoribosyl diphosphate <-> diphosphate(3-) + orotidine 5'-phosphate(3-) | intracellular | 2.4.2.10 | Svir_38490 or MetaCyc_GHAV_3833_MONOMER | -
orotidine-5'-phosphate carboxy-lyase (UMP-forming) | H(+) + orotidine 5'-phosphate(3-) <-> CO(2) + UMP(2-) | intracellular | 4.1.1.23 | Svir_15600 or MetaCyc_GHAV_1555_MONOMER | -
Uridine triphosphate pyrophosphohydrolase | H(+) + diphosphate(3-) + UMP(2-) <-> UTP (3-) + H2O | intracellular | 3.1.3.31, 3.1.4.1, 3.6.1.19, 3.6.1.23, 3.6.1.8, 3.6.1.9 | Svir_29100 or Svir_32280 | -
UTP:RNA uridylyltransferase | diphosphate(3-) + A 3'-phosphopolynucleotide <-> UTP (3-) + A 3'-phosphopolynucleotide | intracellular | 2.7.7.48, 2.7.7.52, 2.7.7.6 | Svir_03800 or Svir_03810 or Svir_04270 or Svir_15630 | -
polyribonucleotide:phosphate uridylyltransferase | UDP + A 3'-phosphopolynucleotide <-> A 3'-phosphopolynucleotide + phosphate | intracellular | 2.7.7.8 | Svir_14690 | -
CTP:RNA cytidylyltransferase (DNA-directed) | A 3'-phosphopolynucleotide + CTP(3-) <-> diphosphate(3-) + A 3'-phosphopolynucleotide | intracellular | 2.7.7.48, 2.7.7.6 | Svir_03800 or Svir_03810 or Svir_04270 or Svir_15630 | -
polyribonucleotide:phosphate cytidylyltransferase | CDP + A 3'-phosphopolynucleotide <-> A 3'-phosphopolynucleotide + phosphate | intracellular | 2.7.7.8 | Svir_14690 | -
Deoxycytidine triphosphate:DNA deoxynucleotidyltransferase (DNA-directed) | diphosphate(3-) + DNA <-> dCTP(3-) + DNA | intracellular | 2.7.7.7 | Svir_00020 or Svir_10390 or Svir_10720 or Svir_12630 or Svir_13430 or Svir_25960 or Svir_35780 or Svir_36570 | -
ATP:dCDP phosphotransferase | H(+) + ATP + dCDP <-> dCTP(3-) + ADP | intracellular | 2.7.4.6 | Svir_12410 or MetaCyc_GHAV_1240_MONOMER | -
dCTP aminohydrolase | H(+) + H2O + dCTP(3-) <-> NH4(+) + dUTP(3-) | intracellular | 3.5.4.13, 3.5.4.14 | Svir_38680 or MetaCyc_GHAV_3852_MONOMER | -
dUTP nucleotidohydrolase | H2O + dUTP(3-) <-> H(+) + diphosphate(3-) + dUMP | intracellular | 3.6.1.19, 3.6.1.23 | Svir_24260 or Svir_29100 or Svir_32280 or MetaCyc_GHAV_2413_MONOMER | -
5,10-methylenetetrahydrofolate,NADPH:dUMP C-methyltransferase | H(+) + (6R)-5,10-methylenetetrahydrofolate + dUMP + NADPH <-> dTMP + NADP(+) + (6S)-5,6,7,8-tetrahydrofolate | intracellular | 2.1.1.148 | Svir_25280 or MetaCyc_GHAV_2515_MONOMER | -
ATP:dTMP phosphotransferase | dTDP + ADP <-> dTMP + ATP | intracellular | 2.7.4.12, 2.7.4.9 | Svir_30960 or Svir_35790 or MetaCyc_GHAV_3083_MONOMER or MetaCyc_GHAV_3563_MONOMER | -
ATP:thymidine 5'-phosphotransferase | H(+) + dTMP + ADP <-> ATP + thymidine | intracellular | 2.7.1.21 | Svir_21760 or MetaCyc_GHAV_2163_MONOMER | -
thymidine:phosphate deoxy-alpha-D-ribosyltransferase | thymidine + phosphate <-> thymine + 2-deoxy-alpha-D-ribose 1-phosphate(2-) | intracellular | 2.4.2.2, 2.4.2.4 | Svir_05440 or MetaCyc_GHAV_544_MONOMER | -
deoxyuridine:orthophosphate 2-deoxy-D-ribosyltransferase | 2'-deoxyuridine + phosphate <-> uracil + 2-deoxy-alpha-D-ribose 1-phosphate(2-) | intracellular | 2.4.2.1, 2.4.2.2, 2.4.2.23, 2.4.2.4 | Svir_05630 or Svir_05440 or MetaCyc_GHAV_544_MONOMER | -
uracil hydro-lyase (adding D-ribose 5-phosphate;pseudouridine-5'-phosphate-forming) | H2O + pseudouridine 5'-phosphate(2-) <-> uracil + D-ribose 5-phosphate | intracellular | 3.2.-.-, 4.2.1.70 | Svir_24430 | -
Uridine:phosphate alpha-D-ribosyltransferase | uridine + phosphate <-> uracil + alpha-D-ribose 1-phosphate(2-) | intracellular | 2.4.2.2, 2.4.2.3 | MetaCyc_GHAV_544_MONOMER | -
uracil,FMNH2:oxygen oxidoreductase (uracil hydroxylating, ring-opening) | H(+) + (Z)-3-ureidoacrylate peracid + flavin mononucleotide <-> uracil + FMNH2 + dioxygen | intracellular | 1.14.99.46 | MetaCyc_GHAV_2599_MONOMER | -
Cytosine aminohydrolase | H(+) + H2O + cytosine <-> NH4(+) + uracil | intracellular | 3.5.4.1 | MetaCyc_GHAV_1155_MONOMER | -
CTP aminohydrolase | H(+) + H2O + CTP(3-) <-> UTP (3-) + NH4(+) | intracellular | 3.5.4.13 | Svir_38680 | -
UTP:ammonia ligase (ADP-forming) | 2 H(+) + CTP(3-) + ADP + phosphate <-> UTP (3-) + NH4(+) + ATP | intracellular | 6.3.4.2 | Svir_25420 | -
Cytidine aminohydrolase | H(+) + H2O + cytidine <-> NH4(+) + uridine | intracellular | 3.5.4.5 | Svir_05430 or MetaCyc_GHAV_543_MONOMER | -
Deoxycytidine aminohydrolase | H(+) + H2O + 2'-deoxycytidine <-> NH4(+) + 2'-deoxyuridine | intracellular | 3.5.4.14, 3.5.4.5 | Svir_05430 | -
ATP:deoxyuridine 5'-phosphotransferase | H(+) + dUMP + ADP <-> ATP + 2'-deoxyuridine | intracellular | 2.7.1.21, 2.7.1.76 | Svir_21760 or MetaCyc_GHAV_2163_MONOMER | -
R09983 | H(+) + H2O + (Z)-3-aminoacrylate <-> NH4(+) + 3-oxopropanoate | intracellular | 3.5.1.- | - | -
3-hydroxypropionate:NADP+ oxidoreductase | H(+) + 3-oxopropanoate + NADPH <-> NADP(+) + 3-hydroxypropanoate | intracellular | 1.1.1.-, 1.1.1.298 | MetaCyc_GHAV_263_MONOMER | -
NADPH:oxidized-thioredoxin oxidoreductase | H(+) + thioredoxin disulfide + NADPH <-> thioredoxin + NADP(+) | intracellular | 1.6.4.5, 1.8.1.9 | Svir_31530 or Svir_39670 or MetaCyc_GHAV_3140_MONOMER or MetaCyc_GHAV_3951_MONOMER | -
2'-Deoxyuridine 5'-diphosphate:oxidized-thioredoxin 2'-oxidoreductase | thioredoxin + UDP <-> thioredoxin disulfide + H2O + dUDP | intracellular | 1.17.4.1 | Svir_16400 or Svir_16410 or Svir_27570 or Svir_34070 or MetaCyc_GHAV_1634_MONOMER | -
ATP:dUDP phosphotransferase | H(+) + ATP + dUDP <-> dUTP(3-) + ADP | intracellular | 2.7.4.6 | Svir_12410 or MetaCyc_GHAV_1240_MONOMER | -
ATP:dUMP phosphotransferase | dUDP + ADP <-> dUMP + ATP | intracellular | 2.7.4.14, 2.7.4.22, 2.7.4.25, 2.7.4.4, 2.7.4.9, 2.7.4.- | Svir_30960 or Svir_35790 | -
5,10-Methylenetetrahydrofolate:dUMP C-methyltransferase | (6R)-5,10-methylenetetrahydrofolate + dUMP <-> dTMP + dihydrofolate(2-) | intracellular | 2.1.1.45 | - | -
2'-Deoxycytidine diphosphate:oxidized-thioredoxin 2'-oxidoreductase | thioredoxin + CDP <-> thioredoxin disulfide + H2O + dCDP | intracellular | 1.17.4.1 | Svir_16400 or Svir_16410 or Svir_27570 or Svir_34070 or MetaCyc_GHAV_1634_MONOMER or MetaCyc_GHAV_1635_MONOMER or MetaCyc_GHAV_3394_MONOMER | -
ATP:dCMP phosphotransferase | dCDP + ADP <-> dCMP(2-) + ATP | intracellular | 2.7.4.14, 2.7.4.25, 2.7.4.- | Svir_14810 or MetaCyc_GHAV_1476_MONOMER | -
dCDP nucleotidohydrolase | H2O + dCDP <-> H(+) + dCMP(2-) + phosphate | intracellular | 3.6.1.12, 3.6.1.15, 3.6.1.19, 3.6.1.6, 3.6.1.9 | Svir_14810 | -
ATP:uridine 5'-phosphotransferase | H(+) + ADP + UMP(2-) <-> uridine + ATP | intracellular | 2.7.1.48 | MetaCyc_GHAV_3638_MONOMER | -
GTP:uridine 5'-phosphotransferase | H(+) + uridine + GTP <-> H(+) + GDP(2-) + UMP(2-) | intracellular | 2.7.1.48 | MetaCyc_GHAV_3638_MONOMER | -
GTP:cytidine 5'-phosphotransferase | H(+) + cytidine + GTP <-> H(+) + GDP(2-) + CMP | intracellular | 2.7.1.-, 2.7.1.48 | - | -
ATP:UDP phosphotransferase | H(+) + UDP + ATP <-> UTP (3-) + ADP | intracellular | 2.7.4.6 | Svir_12410 | -
UTP:L-glutamine amido-ligase (ADP-forming) | 2 H(+) + CTP(3-) + ADP + L-glutamate + phosphate <-> UTP (3-) + H2O + ATP + L-glutamine zwitterion | intracellular | 6.3.4.2 | Svir_25420 or MetaCyc_GHAV_2529_MONOMER | -
hydrogen-carbonate:L-glutamine amido-ligase (ADP-forming, carbamate-phosphorylating) | H2O + 2 ATP + L-glutamine zwitterion + bicarbonate <-> 2 H(+) + carbamoyl phosphate(2-) + 2 ADP + L-glutamate + phosphate | intracellular | 6.3.5.5 | Svir_15580 or Svir_15590 or MetaCyc_GHAV_1554_MONOMER or MetaCyc_GHAV_1553_MONOMER | -
carbamoyl-phosphate:L-aspartate carbamoyltransferase | H(+) + N-carbamoyl-L-aspartate(2-) + phosphate <-> carbamoyl phosphate(2-) + L-aspartate(1-) | intracellular | 2.1.3.2 | Svir_15550 or MetaCyc_GHAV_1550_MONOMER | -
deoxythymidine triphosphate:DNA deoxynucleotidyltransferase (DNA-directed) | diphosphate(3-) + DNA <-> dTTP(3-) + DNA | intracellular | 2.7.7.7 | Svir_00020 or Svir_10390 or Svir_10720 or Svir_12630 or Svir_13430 or Svir_25960 or Svir_35780 or Svir_36570 | -
ATP:dTDP phosphotransferase | H(+) + dTDP + ATP <-> dTTP(3-) + ADP | intracellular | 2.7.4.6 | Svir_12410 or MetaCyc_GHAV_1240_MONOMER | -
(S)-dihydroorotate:fumarate oxidoreductase | orotate + succinate(2-) <-> (S)-dihydroorotate + fumarate(2-) | intracellular | 1.3.98.1 | Svir_25100 or MetaCyc_GHAV_2497_MONOMER | -
(S)-dihydroorotate amidohydrolase | H2O + (S)-dihydroorotate <-> H(+) + N-carbamoyl-L-aspartate(2-) | intracellular | 3.5.2.3 | Svir_15560 or MetaCyc_GHAV_1551_MONOMER | -
(S)-dihydroorotate:quinone oxidoreductase | orotate + a quinol <-> a quinone + (S)-dihydroorotate | intracellular | 1.3.5.2 | Svir_25100 | -
(S)-dihydroorotate:NAD+ oxidoreductase | H(+) + NADH(2-) + orotate <-> (S)-dihydroorotate + NAD(+) | intracellular | 1.3.1.14, 1.3.3.2, 1.3.99.11 | Svir_25100 | -
R09981 | H2O + (Z)-3-ureidoacrylate + NAD(+) <-> NADH(2-) + (Z)-3-ureidoacrylate peracid | intracellular | - | - | -
(Z)-3-ureidoacrylate-peracid amidohydrolase | H2O + (Z)-3-ureidoacrylate peracid <-> H(+) + (Z)-3-aminoperacrylic acid + carbamate | intracellular | 3.5.1.-, 3.5.1.110 | - | -
ATP:CDP phosphotransferase | H(+) + CDP + ATP <-> CTP(3-) + ADP | intracellular | 2.7.4.3, 2.7.4.6 | Svir_12410 or MetaCyc_GHAV_1240_MONOMER | -
ATP:CMP phosphotransferase | CDP + ADP <-> ATP + CMP | intracellular | 2.7.4.14, 2.7.4.25, 2.7.4.3 | Svir_14810 or MetaCyc_GHAV_1476_MONOMER | -
ATP:cytidine 5'-phosphotransferase | H(+) + CMP + ADP <-> ATP + cytidine | intracellular | 2.7.1.-, 2.7.1.48, 2.7.1.76 | - | -

Genes: Svir_16400, Svir_16410, Svir_27570, Svir_34070, MetaCyc_GHAV_1634_MONOMER, Svir_09910, Svir_14810, MetaCyc_GHAV_990_MONOMER, MetaCyc_GHAV_1476_MONOMER, Svir_25280, MetaCyc_GHAV_2515_MONOMER, Svir_15580, Svir_15590, MetaCyc_GHAV_1554_MONOMER, MetaCyc_GHAV_1553_MONOMER, Svir_15550, MetaCyc_GHAV_1550_MONOMER, Svir_15560, MetaCyc_GHAV_1551_MONOMER, Svir_25100, MetaCyc_GHAV_2497_MONOMER, Svir_38490, MetaCyc_GHAV_3833_MONOMER, Svir_14690, Svir_03800, Svir_03810, Svir_04270, Svir_15630, Svir_12410, Svir_38680, Svir_25420, MetaCyc_GHAV_2529_MONOMER, Svir_05530, Svir_15540, MetaCyc_GHAV_553_MONOMER, MetaCyc_GHAV_1549_MONOMER, MetaCyc_GHAV_1240_MONOMER, Svir_05430, MetaCyc_GHAV_543_MONOMER, Svir_31530, Svir_39670, MetaCyc_GHAV_3140_MONOMER, MetaCyc_GHAV_3951_MONOMER, MetaCyc_GHAV_1635_MONOMER, MetaCyc_GHAV_3394_MONOMER, MetaCyc_GHAV_3852_MONOMER, Svir_00020, Svir_10390, Svir_10720, Svir_12630, Svir_13430, Svir_25960, Svir_35780, Svir_36570, Svir_24260, Svir_29100, Svir_32280, MetaCyc_GHAV_2413_MONOMER, Svir_30960, Svir_35790, Svir_21760, MetaCyc_GHAV_2163_MONOMER, Svir_05630, Svir_05440, MetaCyc_GHAV_544_MONOMER, MetaCyc_GHAV_3083_MONOMER, MetaCyc_GHAV_3563_MONOMER, Svir_15600, MetaCyc_GHAV_1555_MONOMER, Svir_24430, MetaCyc_GHAV_3638_MONOMER, MetaCyc_GHAV_263_MONOMER, MetaCyc_GHAV_2599_MONOMER, MetaCyc_GHAV_1155_MONOMER